Glutamate metabolism in Bacteroides faecis MAJ27
Subsystem of AGORA2 Bacteroides faecis MAJ27, a genome-scale metabolic model of Bacteroides faecis MAJ27, version 2.01. It holds 9 reactions and 14 genes.

1. glutamate racemase (GLUR), EC 5.1.1.3
   D-Glutamate <=> L-glutamate  (cytosol)
   Genes: 1077285.3.1190.peg

2. Glutamine Synthetase (GLNS), EC 6.3.1.2
   ATP + L-glutamate + Ammonium => ADP + L-glutamine + H+ + phosphate  (cytosol)
   Genes: 1077285.3.1810_19.peg or 1077285.3.3271_18.peg or 1077285.3.3626_19.peg

3. glutaminase (GLUN), EC 1.4.1.13, 1.4.7.1, 3.5.1.2, 3.5.1.38, 4.3.3.6, 6.3.4.2, 6.3.5.2, 6.3.5.4, 6.3.5.5
   L-glutamine + H2O => L-glutamate + Ammonium  (cytosol)
   Genes: 1077285.3.211.peg

4. Glutamate Decarboxylase (GLUDC), EC 4.1.1.15
   L-glutamate + H+ => 4-Aminobutanoate + CO2  (cytosol)
   Genes: g.23927.CDS.838

5. glutamate dehydrogenase (NAD) (GLUDxi), EC 1.4.1.4
   L-glutamate + H2O + NAD+ => 2-Oxoglutarate + H+ + NADH + Ammonium  (cytosol)
   Genes: 1077285.3.4420_6_8.peg or 1077285.3.4424_6.peg

6. glutamate dehydrogenase (NADP) (GLUDy), EC 1.4.1.4
   L-glutamate + H2O + NADP+ <=> 2-Oxoglutarate + H+ + NADPH + Ammonium  (cytosol)
   Genes: 1077285.3.4420_6_8.peg

7. L-Glutamate:NADP+ oxidoreductase (transaminating) (GLUOX), EC 1.4.1.13
   2 L-glutamate + NADP+ <=> 2-Oxoglutarate + L-glutamine + H+ + NADPH  (cytosol)
   Genes: g.23927.CDS.3701 and g.23927.CDS.3434

8. glutamate synthase (NADH2) (GLUSx), EC 1.4.1.13
   2-Oxoglutarate + L-glutamine + H+ + NADH => 2 L-glutamate + NAD+  (cytosol)
   Genes: 1077285.3.3615_1.peg or 1077285.3.3616_2.peg

9. glutamate synthase (NADPH) (GLUSy), EC 1.4.1.13
   2-Oxoglutarate + L-glutamine + H+ + NADPH => 2 L-glutamate + NADP+  (cytosol)
   Genes: 1077285.3.peg.3615 or 1077285.3.peg.3616